Folate metabolism in Enterococcus faecalis ERV103
Subsystem of AGORA2 Enterococcus faecalis ERV103, a genome-scale metabolic model of Enterococcus faecalis ERV103, version 2.01. It holds 27 reactions and 30 genes.

- chorismate + L-glutamine -> 4-amino-4-deoxychorismate + L-glutamate in the cytosol. 4-amino-4-deoxychorismate synthase (EC 2.6.1.85), no gene assigned. MetaNetX MNXR30623.
- 4-amino-4-deoxychorismate -> 4-Aminobenzoate + proton + Pyruvate in the cytosol. 4-aminobenzoate synthase (EC 4.1.3.38), encoded by WP_002415850.1. MetaNetX MNXR467.
- 2-Amino-4-hydroxy-6-hydroxymethyl-7,8-dihydropteridine + 4-Aminobenzoate -> Dihydropteroate + Water in the cytosol. dihydropteroate synthase (EC 2.5.1.15), encoded by (WP_002416013.1 or HMPREF1328_RS10820) or WP_002379447.1. MetaNetX MNXR1587.
- ATP + Dihydropteroate + L-glutamate -> ADP + 7,8-Dihydrofolate + proton + hydrogenphosphate in the cytosol. dihydrofolate synthase (EC 6.3.2.12), encoded by 1134785.3.120_11_19.peg. MetaNetX MNXR32670.
- 7,8-Dihydrofolate + Nicotinamide adenine dinucleotide phosphate <-> Folate + Nicotinamide adenine dinucleotide phosphate - reduced in the cytosol. dihydrofolate reductase (EC 1.5.1.3), encoded by HMPREF1328_RS07270 or WP_002360302.1 or WP_002383908.1. MetaNetX MNXR2269.
- 7,8-Dihydrofolate + proton + Nicotinamide adenine dinucleotide phosphate - reduced <-> Nicotinamide adenine dinucleotide phosphate + 5,6,7,8-Tetrahydrofolate in the cytosol. Dihydrofolate Reductase (EC 1.5.1.3), encoded by 1134785.3.292_12.peg or 1134785.3.716_12.peg. Rhea 15012; KEGG R00939; MetaNetX MNXR97401.
- 5-formyltetrahydrofolate(2-) + L-glutamate <-> proton + N-Formyl-L-glutamate + 5,6,7,8-Tetrahydrofolate in the cytosol. 5-Formyltetrahydrofolate:L-glutamate N-formiminotransferase, encoded by HMPREF1328_RS10255 or WP_002383238.1.
- ATP + L-glutamate + 5,6,7,8-Tetrahydrofolate -> ADP + proton + hydrogenphosphate + Tetrahydrofolyl-[Glu](2) in the cytosol. TetrahydrofolateL-glutamate gamma-ligase (ADP-forming) (EC 6.3.2.17), encoded by 1134785.3.120_11_19.peg. MetaNetX MNXR82872.
- ATP + Formate + 5,6,7,8-Tetrahydrofolate -> 10-Formyltetrahydrofolate + ADP + hydrogenphosphate in the cytosol. Formate-Tetrahydrofolate Ligase (EC 6.3.2.17), encoded by HMPREF1328_RS06570 or WP_002382386.1. MetaNetX MNXR2319.
- 10-Formyltetrahydrofolate + ATP + 4 L-glutamate -> 10-formyltetrahydrofolate-[Glu](5) + ADP + 3 Water + proton + hydrogenphosphate in the cytosol. Folylpolyglutamate Synthetase (10Fthf) (EC 6.3.2.17), encoded by HMPREF1328_RS04280 and HMPREF1328_RS04280. MetaNetX MNXR81305.
- Water + 5,10-Methenyltetrahydrofolate <-> 10-Formyltetrahydrofolate + proton in the cytosol. Methenyltetrahydrofolate Cyclohydrolase (EC 3.5.4.9), encoded by (WP_002382386.1 or HMPREF1328_RS06570) or (HMPREF1328_RS18630 and HMPREF1328_RS18630). Rhea 23703; KEGG R01655; MetaNetX MNXR101748.
- 5-Formiminotetrahydrofolate + L-glutamate <-> N-Formimidoyl-L-glutamate + proton + 5,6,7,8-Tetrahydrofolate in the cytosol. Glutamate formiminotransferase (EC 2.1.2.5) @ Glutamate formyltransferase, encoded by HMPREF1328_RS10255 or WP_002383238.1. MetaNetX MNXR32839.
- Glycine + Nicotinamide adenine dinucleotide + 5,6,7,8-Tetrahydrofolate -> Carbon dioxide + 5,10-Methylenetetrahydrofolate + Nicotinamide adenine dinucleotide - reduced + Ammonium in the cytosol. Glycine Cleavage System (EC 2.1.2.10), encoded by WP_002369276.1 or HMPREF1328_RS06315. MetaNetX MNXR83036.
- 5-Methyltetrahydrofolate + Nicotinamide adenine dinucleotide phosphate <-> 2 proton + 5,10-Methylenetetrahydrofolate + Nicotinamide adenine dinucleotide phosphate - reduced in the cytosol. methylenetetrahydrofolate reductase NADPH2 (EC 1.5.1.20), no gene assigned. MetaNetX MNXR3645.
- 5,10-Methylenetetrahydrofolate + Nicotinamide adenine dinucleotide phosphate <-> 5,10-Methenyltetrahydrofolate + Nicotinamide adenine dinucleotide phosphate - reduced in the cytosol. Methylenetetrahydrofolate Dehydrogenase (NADP) (EC 1.5.1.5), encoded by HMPREF1328_RS18630 and HMPREF1328_RS18630. Rhea 22815; KEGG R01220; MetaNetX MNXR101749.
- 5-formyltetrahydrofolate(2-) + proton <-> Water + 5,10-Methenyltetrahydrofolate in the cytosol. aminomethyltransferase, encoded by WP_002369276.1 or HMPREF1328_RS06315. MetaNetX MNXR2272.
- N2-Formyl-N1-(5-phospho-D-ribosyl)glycinamide + 2 proton + 5,6,7,8-Tetrahydrofolate <-> N1-(5-Phospho-D-ribosyl)glycinamide + Water + 5,10-Methenyltetrahydrofolate in the cytosol. rxn03005, encoded by HMPREF1328_RS06315 or WP_002369276.1.
- 2-Amino-4-hydroxy-6-hydroxymethyl-7,8-dihydropteridine diphosphate + 4-Aminobenzoate -> Dihydropteroate + Diphosphate in the cytosol. dihydropteroate synthase (EC 2.5.1.15), encoded by 1134785.3.1412.peg. MetaNetX MNXR69004.
- 7,8-dihydroneopterin 3-triphosphate(4-) + 3 Water -> Dihydroneopterin + 2 proton + 3 hydrogenphosphate in the cytosol. alkaline phosphatase (Dihydroneopterin) (EC 3.1.3.1), encoded by HMPREF1328_RS04160 or WP_002361977.1 or WP_010715449.1. MetaNetX MNXR603.
- Dihydroneopterin -> 2-Amino-4-hydroxy-6-hydroxymethyl-7,8-dihydropteridine + glycolaldehyde in the cytosol. dihydroneopterin aldolase (EC 4.1.2.25), encoded by 1134785.3.1416_7.peg. MetaNetX MNXR1567.
- 2-Amino-4-hydroxy-6-hydroxymethyl-7,8-dihydropteridine + ATP -> 2-Amino-4-hydroxy-6-hydroxymethyl-7,8-dihydropteridine diphosphate + AMP + proton in the cytosol. 2-amino-4-hydroxy-6-hydroxymethyldihydropteridine diphosphokinase (EC 2.7.6.3), encoded by 1134785.3.1415.peg. MetaNetX MNXR55638.
- meso-2,6-Diaminoheptanedioate + Water + Nicotinamide adenine dinucleotide phosphate <-> proton + L-2-Amino-6-oxopimelate + Nicotinamide adenine dinucleotide phosphate - reduced + Ammonium in the cytosol. Meso-diaminopimelate D-dehydrogenase (EC 1.4.1.16), encoded by 1134785.3.784.peg. MetaNetX MNXR93769.
- 5-formyltetrahydrofolate(2-) + ATP -> ADP + 5,10-Methenyltetrahydrofolate + hydrogenphosphate in the cytosol. 5-Formethyltetrahydrofolate Cyclo-Ligase (EC 6.3.3.2), encoded by WP_002382474.1 or HMPREF1328_RS13420. Rhea 10491; KEGG R02301; MetaNetX MNXR99668.
- GTP + Water -> Formamidopyrimidine nucleoside triphosphate in the cytosol. GTP 7, 8-8, 9-Dihydrolase (EC 3.5.4.16), encoded by HMPREF1328_RS10830 or (HMPREF1328_RS15730 or WP_002382191.1). MetaNetX MNXR2834.
- Formamidopyrimidine nucleoside triphosphate + Water -> 2,5-Diaminopyrimidine nucleoside triphosphate + Formate + proton in the cytosol. Formamidopyrimidine Nucleoside Triphosphate 7, 8-8, 9-Dihydrolase (EC 3.5.4.16), encoded by HMPREF1328_RS10830 or (HMPREF1328_RS15730 or WP_002382191.1). MetaNetX MNXR85297.
- 2,5-Diaminopyrimidine nucleoside triphosphate -> 2,5-Diamino-6-(5-triphosphoryl-3,4-trihydroxy-2-oxopentyl)- amino-4-oxopyrimidine in the cytosol. GTP 7, 8-8, 9-Dihydrolase (EC 3.5.4.16), encoded by HMPREF1328_RS10830 or (HMPREF1328_RS15730 or WP_002382191.1). MetaNetX MNXR74388.
- 7,8-dihydroneopterin 3-triphosphate(4-) + Water -> 2,5-Diamino-6-(5-triphosphoryl-3,4-trihydroxy-2-oxopentyl)- amino-4-oxopyrimidine in the cytosol. 2-Amino-4-Hydroxy-6- (Erythro-1, 2, 3-Trihydroxypropyl) Dihydropteridine Triphosphate 7, 8-8, 9-Dihydrolase (EC 3.5.4.16), encoded by HMPREF1328_RS10830 or (WP_002382191.1 or HMPREF1328_RS15730). MetaNetX MNXR74304.